AGORA2 Bacteroides vulgatus ERR2221267: O-glycan degradation
Organism: Bacteroides vulgatus ERR2221267
15 reactions.

- F1alpha + H2O => Core 6 + D-Galactose in the periplasm. Beta-galactosidase, mucin-type O-glycans, extracellular, periplasmatic, no gene assigned.
- Core 6 + H2O => Tn antigen + N-acetyl-D-glucosamine in the periplasm. N-acetylglucosaminidase, mucin-type O-glycans, extracellular, periplasmatic, no gene assigned.
- Tn antigen + H2O => protein-linked serine or threonine residue (O-glycosylation site) + N-acetyl-D-galactosamine in the periplasm. N-acetylgalactosaminidase, mucin-type O-glycans, extracellular, periplasmatic, no gene assigned.
- Core 8 + H2O => Tn antigen + D-Galactose in the periplasm. Beta-galactosidase, mucin-type O-glycans, extracellular, periplasmatic, no gene assigned.
- Core 5 + H2O => Tn antigen + N-acetyl-D-galactosamine in the periplasm. N-acetylgalactosaminidase, mucin-type O-glycans, extracellular, periplasmatic, no gene assigned.
- Core 7 + H2O => Tn antigen + N-acetyl-D-galactosamine in the periplasm. N-acetylgalactosaminidase, mucin-type O-glycans, extracellular, periplasmatic, no gene assigned.
- GlcNAc-alpha-1,4-Core 2 + H2O => N-acetyl-D-glucosamine + Core 2 in the periplasm. N-acetylglucosaminidase, mucin-type O-glycans, extracellular, periplasmatic, no gene assigned.
- Core 2 + H2O => T antigen (core 1) + N-acetyl-D-glucosamine in the periplasm. N-acetylglucosaminidase, mucin-type O-glycans, extracellular, periplasmatic, no gene assigned.
- T antigen (core 1) + H2O => Tn antigen + D-Galactose in the periplasm. Beta-galactosidase, mucin-type O-glycans, extracellular, periplasmatic, no gene assigned.
- GlcNAc-alpha-1,4-Core 1 + H2O => T antigen (core 1) + N-acetyl-D-glucosamine in the periplasm. N-acetylglucosaminidase, mucin-type O-glycans, extracellular, periplasmatic, no gene assigned.
- Core 4 + H2O => N-acetyl-D-glucosamine + Core 3 in the periplasm. N-acetylglucosaminidase, mucin-type O-glycans, extracellular, periplasmatic, no gene assigned.
- Core 3 + H2O => Tn antigen + N-acetyl-D-glucosamine in the periplasm. N-acetylglucosaminidase, mucin-type O-glycans, extracellular, periplasmatic, no gene assigned.
- H2O + sialyl-Tn antigen => Tn antigen + N-acetylneuraminate in the periplasm. Sialidase, mucin-type O-glycans, extracellular, periplasmatic, no gene assigned.
- disialyl-T antigen + H2O => N-acetylneuraminate + sialyl-T antigen in the periplasm. Sialidase, mucin-type O-glycans, extracellular, periplasmatic, no gene assigned.
- H2O + sialyl-T antigen => T antigen (core 1) + N-acetylneuraminate in the periplasm. Sialidase, mucin-type O-glycans, extracellular, periplasmatic, no gene assigned.